Vitamin B12 metabolism in Acinetobacter baumannii AB 1766 8
Subsystem of AGORA2 Acinetobacter baumannii AB 1766 8, a genome-scale metabolic model of Acinetobacter baumannii AB 1766 8, version 2.01. It holds 13 reactions and 8 genes.

reaction | equation | compartment | EC | gene rule | PMID
Cobinamide adenyltransferase | ATP + Cobinamide + proton <=> Adenosyl cobinamide + triphosphate(5-) | cytosol | 2.5.1.17 | - | -
Adenosyl cobinamide kinase | Adenosyl cobinamide + ATP => Adenosyl cobinamide phosphate + ADP + proton | cytosol | 2.7.1.156 | B747_RS0108290 | -
Adenosyl cobinamide phosphate guanyltransferase | Adenosyl cobinamide phosphate + GTP + proton => Adenosine-GDP-cobinamide + Diphosphate | cytosol | 2.7.1.156 | 1221251.3.1562_35.peg | -
Adenosylcobalamin 5-phosphate synthase | Adenosine-GDP-cobinamide + N1-(alpha-D-ribosyl)-5,6-dimethylbenzimidazole => Adenosylcobalamin + GMP + proton | cytosol | 3.1.3.73 | 1221251.3.1566_37.peg | -
Adenosyl cobinamide kinase (GTP) | Adenosyl cobinamide + GTP => Adenosyl cobinamide phosphate + GDP + proton | cytosol | 2.7.1.156 | B747_RS0108290 | -
Oxygen Independent coproporphyrinogen-III oxidase | 2 S-Adenosyl-L-methionine + Coproporphyrinogen III => 2 Carbon dioxide + 2 5-Deoxyadenosine + 2 L-methionine + Protoporphyrinogen IX | cytosol | 1.3.99.22 | - | -
protoporphyrinogen oxidase (anaerobic) | 3 Fumarate + Protoporphyrinogen IX => Protoporphyrin + 3 Succinate | cytosol | 1.3.3.4 | - | -
cob(I)yrinic acid a,c-diamide adenosyltransferase | ATP + Cob(I)yrinate a,c diamide + proton => Adenosyl cobyrinate diamide + triphosphate(5-) | cytosol | 2.5.1.17 | 1221251.3.2355_30.peg | -
alpha-ribazole 5-phosphate phosphatase | N1-(5-Phospho-alpha-D-ribosyl)-5,6-dimethylbenzimidazole + Water => hydrogenphosphate + N1-(alpha-D-ribosyl)-5,6-dimethylbenzimidazole | cytosol | 3.1.3.- | B747_RS0108300 or B747_RS0102565 | -
S adenosyl L methionine uroporphyrinogen III C methyltransferase | S-Adenosyl-L-methionine + Uroporphyrinogen III <=> S-Adenosyl-L-homocysteine + proton + Precorrin 1 | cytosol | - | B747_RS0107210 | -
S adenosyl L methionine precorrin 1 C methyltransferase | S-Adenosyl-L-methionine + Precorrin 1 <=> S-Adenosyl-L-homocysteine + dihydrosirohydrochlorin | cytosol | - | B747_RS0107210 | -
sirohydrochlorin dehydrogenase (NAD) | dihydrosirohydrochlorin + Nicotinamide adenine dinucleotide => proton + Nicotinamide adenine dinucleotide - reduced + sirohydrochlorin | cytosol | 1.3.1.76, 2.1.1.107 | 1221251.3.1362_1_2.peg or 1221251.3.1362_1_2.peg | -
sirohydrochlorin ferrochelatase | Fe2+ + sirohydrochlorin => 3 proton + Siroheme | cytosol | 2.1.1.107, 1.3.1.76, 4.99.1.4 | B747_RS0107210 | -